Pathway: Sulfur cycle - Populus nigra (Lombardy poplar)
KEGG pathway pnz01320
Organism: Populus nigra (Lombardy poplar) (Eukaryotes > Plants > Eudicots > Willow family)
The steps and any description are KEGG's general ones. This genome's genes are matched to them by orthology.
Class: Pathway map

Sulfur is one of the six most common chemical elements CHNOPS that constitute living organisms. This map shows a biogeochemical cycle of sulfur compounds and how different microorganisms are responsible for chemical transformations under different environments including atmospheric, hydrospheric and lithospheric environments. Details of chemical reactions and responsible enzymes are shown in map00920 for Sulfur metabolism. Here chemical transformations are represented by KEGG modules, including sulfur reduction from elemental sulfur to hydrogen sulfide by sulfur-reducing bacteria and archaea, sulfide oxidation from hydrogen sulfide to elemental sulfur by sulfur-oxidizing phototrophs, sulfur oxidataion from thiosulfate to sulfate by sulfur-oxidizing chemotrophs, dissimilatory sulfate reduction by sulfate-reducing bacteria and archaea, and assimilatory sulfate reduction by both prokaryotes and eukaryotes excluding animals.

## Assimilatory sulfate reduction, plants, sulfate => H2S (module M00987, complete in this genome)
1) Sulfate => Adenylyl sulfate. ATP + Sulfate <=> Diphosphate + Adenylyl sulfate (R00529, EC 2.7.7.4). Catalysed by 3'-phosphoadenosine 5'-phosphosulfate synthase: 133692943, 133695139, 133697589, 133705154.
2) Adenylyl sulfate => Sulfite. AMP + Sulfite + Glutathione disulfide <=> Adenylyl sulfate + 2 Glutathione (R05717, EC 1.8.4.9). Catalysed by adenylyl-sulfate reductase (glutathione): 133682482, 133699190.
3) Sulfite => Hydrogen sulfide. Hydrogen sulfide + 6 Oxidized ferredoxin + 3 H2O <=> Sulfite + 6 Reduced ferredoxin + 6 H+ (R00859, EC 1.8.7.1). Catalysed by sulfite reductase (ferredoxin): 133679263, 133705127.

## Further reactions
- Adenylyl sulfate => 3'-Phosphoadenylyl sulfate. ATP + Adenylyl sulfate <=> ADP + 3'-Phosphoadenylyl sulfate (R00509, EC 2.7.1.25). Catalysed by adenylylsulfate kinase: 133669450, 133680390, 133696342; 3'-phosphoadenosine 5'-phosphosulfate synthase: 133692943, 133695139, 133697589, 133705154.
- Hydrogen sulfide => L-Cysteine. O-Acetyl-L-serine + Hydrogen sulfide <=> L-Cysteine + Acetate (R00897, EC 2.5.1.47). Catalysed by cysteine synthase: 133669491, 133669959, 133669997, 133675511, 133693780, 133694059, 133694065, 133694964, 133694965; L-3-cyanoalanine synthase/ cysteine synthase: 133681958, 133692396.

## Modules complete in this genome
- Cysteine biosynthesis, serine => cysteine (M00021)
- Assimilatory sulfate reduction, plants, sulfate => H2S (M00987)
